D-Alanine metabolism in Cutibacterium acnes
Subsystem of 1747.94 (emmamglass/PATHGENN), a genome-scale metabolic model of Cutibacterium acnes. It holds 3 reactions and 8 genes.
The model file names no subsystems; reactions are grouped by the subsystem or pathway that their identifiers have in BiGG, VMH, KEGG or MetaCyc, so a group may be only a fragment of its pathway.
Identifiers like thp:BG95_05855 are KEGG genes, often of other species, which seem to stand in for this genome's matching genes.

- L-Alanine ⇌ D-Alanine in the cytosol. ALAR (EC 5.1.1.1), encoded by thp:BG95_05855 or pad:TIIST44_04245 or rrs:RoseRS_2559.
- ATP + 2 D-Alanine → ADP + Phosphate + Ala-Ala + H+ in the cytosol. ALAALAr (EC 6.3.2.4), encoded by pak:HMPREF0675_5417 or cacn:RN83_00330 or pad:TIIST44_07740.
- (Ribitol phosphate)n + ATP + D-Alanine ⇌ O-D-Alanyl-poly(ribitol phosphate) + PPi + AMP + H+ in the cytosol. D-Alanine:poly(ribitol phosphate) ligase (AMP-forming) (EC 6.1.1.13), encoded by tcu:Tcur_1885 or pad:TIIST44_08170.